Methane metabolism in Methanobacterium formicicum DSM 3637
Subsystem of Methanobacterium_formicicum_DSM_3637 (FreilichLab/Supplementary_methanogenesis), a genome-scale metabolic model of Methanobacterium formicicum DSM 3637. It holds 26 reactions and 34 genes.
The model file names no subsystems; reactions are grouped by the subsystem or pathway that their identifiers have in BiGG, VMH, KEGG or MetaCyc, so a group may be only a fragment of its pathway.

1. D-Fructose-1,6-bisphosphate D-glyceraldehyde-3-phosphate-lyase, EC 4.1.2.13
   D-fructose-1,6-bisphosphate <=> Glycerone-phosphate + Glyceraldehyde3-phosphate  (cytosol)
   Genes: MMP0293

2. sulfopyruvate carboxy-lyase, EC 4.1.1.79
   H+ + 3-Sulfopyruvate => Sulfoacetaldehyde + CO2  (cytosol)
   Genes: MMP1689 and MMP0411

3. carbon-monoxide,water:ferredoxin oxidoreductase, EC 1.2.7.4
   CO + Oxidizedferredoxin + H2O => 3 H+ + Reducedferredoxin + CO2  (cytosol)

4. D-Fructose-1,6-bisphosphate 1-phosphohydrolase, EC 3.1.3.11
   D-fructose-1,6-bisphosphate + H2O => Phosphate + H+ + D-fructose-6-phosphate  (cytosol)
   Genes: MMP0317

5. acetyl-CoA decarbonylase / synthase (ACDS)
   CO + CoA + 1-[4-({(1R)-1-[(6S,7S)-2-amino-5,7-dimethyl-4-oxo-3,4,5,6,7,8-hexahydropteridin-6-yl]ethyl}amino)phenyl]-5-O-[5-O-({[(2S)-4-carboxylato-1-{[(1S)-1,3-dicarboxylatopropyl]amino}-1-oxobutan-2-yl]oxy}phosphinato)-alpha-DD-ribofuranosyl]-1-deoxy-D-ribitol => Acetyl-CoA + H+ + tetrahydrosarcinapterin  (cytosol)

6. (R)-(homo)2citrate dehydratase, EC 4.2.1.114
   (R)-(homo)2citrate <=> cis-(homo)2aconitate + H2O  (cytosol)
   Genes: MMP1480 and MMP0381

7. cis-(homo)2aconitate hydrolase, EC 4.2.1.114
   cis-(homo)2aconitate + H2O <=> (-)threo-iso(homo)2citrate  (cytosol)
   Genes: MMP1480 and MMP0381

8. 7-mercaptoheptanoylthreonine synthase
   ATP + L-Threonine + 7-mercaptoheptanoic acid <=> Phosphate + H+ + ADP + 7-mercaptoheptanoylthreonine  (cytosol)

9. Coenzyme B synthase, EC 2.7.1.-
   ATP + 7-mercaptoheptanoylthreonine <=> HTP + ADP  (cytosol)

10. 2-(Methylthio)ethanesulfonate:N-(7-thioheptanoyl)-3-O-, EC 2.8.4.1
   HTP + Methyl CoM => Methane + CoM-S-S-CoB  (cytosol)
   Genes: MMP1558 and MMP1557 and MMP1556 and MMP1555 and MMP1559

11. Coenzyme B:coenzyme M:methanophenazine oxidoreductase, EC 1.8.98.1
   Dihydromethanophenazine + CoM-S-S-CoB => HTP + CoM + Methanophenazine  (cytosol)

12. 5-Methyl-5,6,7,8-tetrahydromethanopterin:2-mercaptoethanesulfonate, EC 2.1.1.86
   2 Na+ [cytosol] + CoM [cytosol] + 5-Methyl-H4MPT [cytosol] => H4MPT [cytosol] + Methyl CoM [cytosol] + 2 Na+ [extracellular]
   Genes: MMP1565 and MMP1564 and MMP1563 and MMP1562 and MMP1567 and MMP1566 and MMP1561 and MMP1560

13. rxn07847, EC 4.2.1.147, 4.3.-.-
   H4MPT + Formaldehyde => 5,10-Methylenetetrahydromethanopterin + H2O  (cytosol)

14. 5,10-Methylenetetrahydromethanopterin:coenzyme-F420 oxidoreductase, EC 1.12.98.2, 1.5.98.1, 1.5.99.9
   H+ + 5,10-Methylenetetrahydromethanopterin + Coenzyme F420 => Reduced coenzyme F420 + 5,10-Methenyltetrahydromethanopterin  (cytosol)
   Genes: MMP0372

15. Hydrogen:(acceptor) oxidoreductase, EC 1.12.98.1
   H2 + Coenzyme F420 <=> Reduced coenzyme F420  (cytosol)
   Genes: MMP0819 or MMP0820 or MMP1385 or MMP0817 or MMP1384 or MMP0818 or MMP1383 or MMP1382

16. 5,10-Methylenetetrahydromethanopterin:coenzyme-F420 oxidoreductase, EC 1.5.98.2, 1.5.99.11
   Reduced coenzyme F420 + 5,10-Methylenetetrahydromethanopterin => Coenzyme F420 + 5-Methyl-H4MPT  (cytosol)
   Genes: MMP0058

17. carbon monoxide dehydrogenase/acetyl-CoA synthase (CODH/ACS), EC 1.2.7.4, 1.2.99.2, 2.1.1.-
   CO + CoA + 5-Methyl-H4MPT => Acetyl-CoA + H+ + H4MPT  (cytosol)

18. Hydrogen:5,10-methenyltetrahydromethanopterin oxidoreductase, EC 1.12.98.2
   H2 + 5,10-Methenyltetrahydromethanopterin => H+ + 5,10-Methylenetetrahydromethanopterin  (cytosol)
   Genes: MMP0127

19. 5,10-Methenyltetrahydromethanopterin 10-hydrolase (decyclizing), EC 3.5.4.27
   H2O + 5,10-Methenyltetrahydromethanopterin => H+ + 5-Formyl-H4MPT  (cytosol)
   Genes: MMP1191

20. Formylmethanofuran:5,6,7,8-tetrahydromethanopterin, EC 2.3.1.101
   Methanofuran + 5-Formyl-H4MPT => H+ + Formylmethanofuran + H4MPT  (cytosol)
   Genes: MMP1609

21. Formylmethanofuran:(acceptor) oxidoreductase, EC 1.2.99.5
   3 H+ + Formylmethanofuran + A + H2O => Methanofuran + CO2 + AH2 + NH3  (cytosol)

22. rxn11855
   2-Oxosuberate + H+ <=> CO2 + 7-oxoheptanoic acid  (cytosol)

23. (R)-(homo)3citrate dehydratase, EC 4.2.1.114
   (R)-(homo)3citrate <=> cis-(homo)3aconitate + H2O  (cytosol)
   Genes: MMP1480 and MMP0381

24. cis-(homo)3aconitate hydrolase, EC 4.2.1.114
   cis-(homo)3aconitate + H2O <=> (-)threo-iso(homo)3citrate  (cytosol)
   Genes: MMP1480 and MMP0381

25. (2R)-O-phospho-3-sulfolactate sulfo-lyase, EC 4.4.1.19
   Sulfite + Phosphoenolpyruvate => (2R)-Phosphosulfolactate  (cytosol)
   Genes: MMP0273

26. (R)-2-phospho-3-sulfolactate phosphohydrolase, EC 3.1.3.71
   (2R)-Phosphosulfolactate + H2O => Phosphate + H+ + (2R)-3-Sulfolactate  (cytosol)
   Genes: MMP0161

Genes: MMP0293, MMP0819, MMP0820, MMP1385, MMP0817, MMP1384, MMP0818, MMP1383, MMP1382, MMP0161, MMP1689, MMP0411, MMP1565, MMP1564, MMP1563, MMP1562, MMP1567, MMP1566, MMP1561, MMP1560, MMP1609, MMP0127, MMP0317, MMP1558, MMP1557, MMP1556, MMP1555, MMP1559, MMP0372, MMP1480, MMP0381, MMP1191, MMP0273, MMP0058